Nucleotide metabolism - Pedobacter sp. D749
KEGG pathway pev01232
Organism: Pedobacter sp. D749 (Prokaryotes > Bacteria > Bacteroidota > Pedobacter)
Projected from a reference pathway through KEGG orthologs, so not all of it need apply to this organism.
Only part of this genome's gene assignments is listed here.
Class: Pathway map

## Guanine ribonucleotide biosynthesis, IMP => GDP,GTP (module M00050, partly present)
1. IMP => Xanthosine 5'-phosphate. IMP + NAD+ + H2O <=> Xanthosine 5'-phosphate + NADH + H+ (R01130, EC 1.1.1.205). Catalysed by IMP dehydrogenase: guaB (KYH19_10490).
2. Xanthosine 5'-phosphate => GMP. ATP + Xanthosine 5'-phosphate + Ammonia <=> AMP + Diphosphate + GMP (R01230, EC 6.3.5.2). Catalysed by GMP synthase (glutamine-hydrolysing): guaA (KYH19_14275). Alternatively: ATP + Xanthosine 5'-phosphate + L-Glutamine + H2O <=> AMP + Diphosphate + GMP + L-Glutamate (R01231, EC 6.3.5.2). Catalysed by GMP synthase (glutamine-hydrolysing): guaA.
3. GMP <=> GDP. ATP + GMP <=> ADP + GDP (R00332, EC 2.7.4.8). Catalysed by guanylate kinase: gmk (KYH19_22765).
4. GDP <=> GTP. Reaction R00330.

## Further reactions
  dUTP => dUMP. dUTP + H2O <=> dUMP + Diphosphate (R02100, EC 3.6.1.23). Catalysed by dUTP diphosphatase: dut (KYH19_22515).
  IMP => Inosine. IMP + H2O <=> Inosine + Orthophosphate (R01126, EC 3.1.3.5). Catalysed by 5'-nucleotidase: KYH19_10110; 5'/3'-nucleotidase: surE (KYH19_15740).
  AMP => Adenosine. AMP + H2O <=> Adenosine + Orthophosphate (R00183, EC 3.1.3.5). Catalysed by 5'-nucleotidase: KYH19_10110; 5'/3'-nucleotidase: surE.
  N6-(1,2-Dicarboxyethyl)-AMP => AMP. N6-(1,2-Dicarboxyethyl)-AMP <=> Fumarate + AMP (R01083, EC 4.3.2.2). Catalysed by adenylosuccinate lyase: purB (KYH19_05850).
  UMP <=> UDP. ATP + UMP <=> ADP + UDP (R00158, EC 2.7.4.22). Catalysed by uridylate kinase: pyrH (KYH19_22625).
  GMP => Guanosine. GMP + H2O <=> Guanosine + Orthophosphate (R01227, EC 3.1.3.5). Catalysed by 5'-nucleotidase: KYH19_10110; 5'/3'-nucleotidase: surE.
  Adenine => Hypoxanthine. Adenine + H2O <=> Hypoxanthine + Ammonia (R01244, EC 3.5.4.2). Catalysed by adenine deaminase: ade (KYH19_23115).
  Hypoxanthine => IMP. IMP + Diphosphate <=> Hypoxanthine + 5-Phospho-alpha-D-ribose 1-diphosphate (R01132, EC 2.4.2.8). Catalysed by hypoxanthine phosphoribosyltransferase: hpt (KYH19_20635).
  dGTP => Deoxyguanosine. dGTP + H2O <=> Deoxyguanosine + Triphosphate (R01856, EC 3.1.5.1). Catalysed by dGTPase: KYH19_16350.
  dGMP => Deoxyguanosine. dGMP + H2O <=> Deoxyguanosine + Orthophosphate (R01968, EC 3.1.3.5). Catalysed by 5'-nucleotidase: KYH19_10110; 5'/3'-nucleotidase: surE.
  Guanine => GMP. GMP + Diphosphate <=> Guanine + 5-Phospho-alpha-D-ribose 1-diphosphate (R01229, EC 2.4.2.8). Catalysed by hypoxanthine phosphoribosyltransferase: hpt.
  dGMP <=> dGDP. ATP + dGMP <=> ADP + dGDP (R02090, EC 2.7.4.8). Catalysed by guanylate kinase: gmk.
  Uracil => UMP. UMP + Diphosphate <=> Uracil + 5-Phospho-alpha-D-ribose 1-diphosphate (R00966, EC 2.4.2.9). Catalysed by uracil phosphoribosyltransferase: upp (KYH19_21975).
  UMP => Uridine. UMP + H2O <=> Uridine + Orthophosphate (R00963, EC 3.1.3.5). Catalysed by 5'-nucleotidase: KYH19_10110; 5'/3'-nucleotidase: surE.
  CMP => Cytidine. CMP + H2O <=> Cytidine + Orthophosphate (R00511, EC 3.1.3.5). Catalysed by 5'-nucleotidase: KYH19_10110; 5'/3'-nucleotidase: surE.
  CMP <=> CDP. ATP + CMP <=> ADP + CDP (R00512, EC 2.7.4.25). Catalysed by CMP/dCMP kinase: cmk (KYH19_13725).
  dUMP => Deoxyuridine. dUMP + H2O <=> Deoxyuridine + Orthophosphate (R02102, EC 3.1.3.5). Catalysed by 5'-nucleotidase: KYH19_10110; 5'/3'-nucleotidase: surE.
  dCMP => Deoxycytidine. dCMP + H2O <=> Deoxycytidine + Orthophosphate (R01664, EC 3.1.3.5). Catalysed by 5'-nucleotidase: KYH19_10110; 5'/3'-nucleotidase: surE.
  Deoxycytidine => dCMP. ATP + Deoxycytidine <=> ADP + dCMP (R01666, EC 2.7.1.74). Catalysed by deoxyadenosine/deoxycytidine kinase: KYH19_06880.
  dCMP <=> dCDP. ATP + dCMP <=> ADP + dCDP (R01665, EC 2.7.4.25). Catalysed by CMP/dCMP kinase: cmk.
  dTMP => Thymidine. dTMP + H2O <=> Thymidine + Orthophosphate (R01569, EC 3.1.3.5). Catalysed by 5'-nucleotidase: KYH19_10110; 5'/3'-nucleotidase: surE.
  Xanthine => Xanthosine 5'-phosphate. Xanthosine 5'-phosphate + Diphosphate <=> Xanthine + 5-Phospho-alpha-D-ribose 1-diphosphate (R02142, EC 2.4.2.8). Catalysed by hypoxanthine phosphoribosyltransferase: hpt.
  Xanthosine 5'-phosphate => Xanthosine. Xanthosine 5'-phosphate + H2O <=> Xanthosine + Orthophosphate (R02719, EC 3.1.3.5). Catalysed by 5'-nucleotidase: KYH19_10110; 5'/3'-nucleotidase: surE.
  2'-Deoxyinosine 5'-phosphate => Deoxyinosine. 2'-Deoxyinosine 5'-phosphate + H2O <=> Deoxyinosine + Orthophosphate (R12958, EC 3.1.3.5). Catalysed by 5'-nucleotidase: KYH19_10110; 5'/3'-nucleotidase: surE.
  dAMP => Deoxyadenosine. dAMP + H2O <=> Deoxyadenosine + Orthophosphate (R02088, EC 3.1.3.5). Catalysed by 5'-nucleotidase: KYH19_10110; 5'/3'-nucleotidase: surE.
  Deoxyadenosine => dAMP. ATP + Deoxyadenosine <=> ADP + dAMP (R02089, EC 2.7.1.76). Catalysed by deoxyadenosine/deoxycytidine kinase: KYH19_06880.

## Modules complete in this genome
  Adenine ribonucleotide biosynthesis, IMP => ADP,ATP (M00049)
